Path2Models BMID000000141032: Aminobenzoate degradation
Organism: Ralstonia solanacearum (strain GMI1000)
25 reactions and 39 genes.
The model assigns no subsystems; reactions are grouped by the KEGG pathway of their KEGG reaction, so a group may be only a fragment of its pathway. Arrows are two-way because the pipeline did not curate directions.

reaction | equation | compartment | EC | gene rule | PMID
(S)-3-Hydroxybutanoyl-CoA hydro-lyase | H2O + crotonoyl-CoA(4-) ⇌ (S)-3-hydroxybutanoyl-CoA(4-) | intracellular | 4.2.1.-, 4.2.1.116, 4.2.1.17, 4.2.1.55 | RS01778 or RSc0304 or RSc2872 | -
R07833 | CoA + 3-hydroxy-5- oxohexanoyl-CoA ⇌ acetyl-CoA(4-) + (S)-3-hydroxybutanoyl-CoA(4-) | intracellular | 2.3.1.- | RS02341 or RS03106 or RS03701 or RS03732 or RSc2565 | -
4-Nitrophenyl phosphate phosphohydrolase | H2O + 4-nitrophenyl phosphate ⇌ H(+) + 4-nitrophenolate + phosphate | intracellular | 3.1.3.1, 3.1.3.2, 3.1.3.41 | RSc0097 or RSc0098 or RSp1174 | -
R07697 | boric acid + phenol ⇌ phenylboronic acid + dioxygen | intracellular | 1.14.-.- | RS01740 | -
R05265 | 3 H(+) + 2-hydroxy-4-nitrophenolate + dioxygen ⇌ nitrite + H2O + benzene-1,2,4-triol | intracellular | 1.14.-.- | RS01740 | -
nitrobenzene 1,2-dioxygenase | H(+) + dioxygen + nitrobenzene ⇌ nitrite + catechol | intracellular | 1.14.-.- | RS01740 | -
Anthranilate,NADH:oxygen oxidoreductase (1,2-hydroxylating, deaminating, decarboxylating) | 3 H(+) + NADH(2-) + anthranilate + dioxygen ⇌ CO(2) + NH4(+) + catechol + NAD(+) | intracellular | 1.14.12.1 | RSc1088 or RSc1089 or RSc1090 | -
Anthranilate,NADPH:oxygen oxidoreductase (1,2-hydroxylating, deaminating, decarboxylating) | 3 H(+) + anthranilate + dioxygen + NADPH ⇌ CO(2) + NH4(+) + catechol + NADP(+) | intracellular | 1.14.12.1 | RSc1088 or RSc1089 or RSc1090 | -
aniline dioxygenase | dioxygen + aniline ⇌ NH4(+) + catechol | intracellular | 1.14.-.- | RS01740 | -
Nitrile aminohydrolase | 2 H2O + benzonitrile ⇌ NH4(+) + benzoate | intracellular | 3.5.5.1, 3.5.5.5, 3.5.5.7 | RSc2658 | -
Benzaldehyde:NAD+ oxidoreductase | H2O + benzaldehyde + NAD(+) ⇌ 2 H(+) + NADH(2-) + benzoate | intracellular | 1.17.1.4, 1.2.1.21, 1.2.1.24, 1.2.1.28, 1.2.1.29, 1.2.1.3, 1.2.1.36, 1.2.1.39, 1.2.1.5, 1.2.1.64, 1.5.1.12 | RS05194 or MetaCyc_GCVU_3732_MONOMER | -
Benzoyl phosphate phosphohydrolase | H2O + Benzoyl phosphate ⇌ 2 H(+) + benzoate + phosphate | intracellular | 3.6.1.7 | RSc0219 or RSc3370 | -
benzaldehyde:NADP+ oxidoreductase | H2O + benzaldehyde + NADP(+) ⇌ 2 H(+) + benzoate + NADPH | intracellular | 1.2.1.28, 1.2.1.5, 1.2.1.7 | RS05194 | -
4-hydroxybenzaldehyde:NAD+ oxidoreductase | H2O + 4-hydroxybenzaldehyde + NAD(+) ⇌ 2 H(+) + NADH(2-) + 4-hydroxybenzoate | intracellular | 1.17.1.4, 1.2.1.28, 1.2.1.64, 1.2.1.67 | RS05194 | -
4-Hydroxybenzoate:CoA ligase (AMP-forming) | diphosphate(3-) + AMP + 4-hydroxybenzoyl-CoA(4-) ⇌ CoA + 4-hydroxybenzoate + ATP | intracellular | 6.2.1.27 | RS02013 or RSc1827 | -
4-Hydroxybenzaldehyde:NADP+ oxidoreductase | H2O + NADP(+) + 4-hydroxybenzaldehyde ⇌ 2 H(+) + 4-hydroxybenzoate + NADPH | intracellular | 1.2.1.-, 1.2.1.64, 1.2.1.7 | RS05194 | -
vanillate:oxygen oxidoreductase (demethylating) | H2O + 3,4-dihydroxybenzoate + formaldehyde + NAD(+) ⇌ H(+) + NADH(2-) + dioxygen + vanillate | intracellular | 1.14.13.82 | RSp0222 or RSp0223 or MetaCyc_GCVU_3726_MONOMER | -
anthranilyl-CoA,NADH:oxygen oxidoreductase (de-aromatizing) | H2O + 2 NAD(+) + 2-Amino-5-oxo-cyclohex-1-enecarboxy-CoA ⇌ H(+) + 2 NADH(2-) + anthraniloyl-CoA(4-) + dioxygen | intracellular | 1.14.13.40 | RS02007 | -
anthranilyl-CoA,NADH:oxygen oxidoreductase (de-aromatizing) | H2O + 2 NADP(+) + 2-Amino-5-oxo-cyclohex-1-enecarboxy-CoA ⇌ H(+) + anthraniloyl-CoA(4-) + dioxygen + 2 NADPH | intracellular | 1.14.13.40 | RS02007 | -
Anthranilate:CoA ligase (AMP-forming) | diphosphate(3-) + anthraniloyl-CoA(4-) + AMP ⇌ CoA + anthranilate + ATP | intracellular | 6.2.1.32 | RS02012 | -
Gallate:oxygen 4,5-oxidoreductase (decyclizing) | 2 H(+) + (1E)-4-oxobut-1-ene-1,2,4-tricarboxylate ⇌ dioxygen + gallate | intracellular | 1.13.11.57, 1.13.11.8 | MetaCyc_GCVU_3531_MONOMER or MetaCyc_GCVU_4176_MONOMER or MetaCyc_GCVU_4418_MONOMER or MetaCyc_GCVU_1378_MONOMER or MetaCyc_GCVU_1379_MONOMER or MetaCyc_GCVU_1834_MONOMER or MetaCyc_GCVU_1835_MONOMER | -
vanillin:NAD oxidoreductase | H2O + vanillin + NAD(+) ⇌ 2 H(+) + NADH(2-) + vanillate | intracellular | 1.2.1.67 | - | -
R07668 | H(+) + cob(I)alamin + vanillate ⇌ 3,4-dihydroxybenzoate + Methylcobalamin | intracellular | 2.1.1.- | RSp0222 or RSp0223 | -
RXN-2.c | 3,4-dihydroxybenzoate + 5-methyltetrahydrofolate(2-) ⇌ (6S)-5,6,7,8-tetrahydrofolate + vanillate | intracellular | 2.1.1.- | RSp0222 or RSp0223 or MetaCyc_GCVU_3726_MONOMER | -
R05420 | H2O + 4-sulfomuconolactone ⇌ H(+) + maleylacetate + HSO(3)(-) | intracellular | 3.1.1.-, 3.1.1.92 | RS02616 or RS03059 or RS03113 or RSc2593 or RSc3312 | -

Genes: RS01778, RSc0304, RSc2872, RS05194, MetaCyc_GCVU_3732_MONOMER, RSc0097, RSc0098, RSp1174, RS01740, RSp0222, RSp0223, MetaCyc_GCVU_3726_MONOMER, RS02007, RS02012, RSc1088, RSc1089, RSc1090, RSc0219, RSc3370, RSc2658, RS02341, RS03106, RS03701, RS03732, RSc2565, RS02013, RSc1827, RS02616, RS03059, RS03113, RSc2593, RSc3312, MetaCyc_GCVU_3531_MONOMER, MetaCyc_GCVU_4176_MONOMER, MetaCyc_GCVU_4418_MONOMER, MetaCyc_GCVU_1378_MONOMER, MetaCyc_GCVU_1379_MONOMER, MetaCyc_GCVU_1834_MONOMER, MetaCyc_GCVU_1835_MONOMER